D-Glutamine and D-glutamate metabolism in Gardnerella vaginalis
Subsystem of 2702.157 (emmamglass/bacterialvaginosis_interactions), a genome-scale metabolic model of Gardnerella vaginalis. It holds 3 reactions and 3 genes.
The model file names no subsystems; reactions are grouped by the subsystem or pathway that their identifiers have in BiGG, VMH, KEGG or MetaCyc, so a group may be only a fragment of its pathway.
The model names genes by KEGG entries, such as gva:HMPREF0424_0440. These are probably homologs, not this organism's own genes.

- L-Glutamate ⇌ D-Glutamate in the cytosol. Glutamate Racemase (EC 5.1.1.3), encoded by gva:HMPREF0424_0440.
- UDP-N-acetylmuramoyl-L-alanine + ATP + D-Glutamate → UDP-N-acetylmuramoyl-L-alanyl-D-glutamate + ADP + Phosphate + H+ in the cytosol. UDP-N-acetylmuramoyl-L-alanine:D-glutamate ligase(ADP-forming) (EC 6.3.2.9), encoded by gva:HMPREF0424_1103.
- ATP + L-Alanine + UDP-MurNAc → UDP-N-acetylmuramoyl-L-alanine + ADP + Phosphate + H+ in the cytosol. UDP-N-acetylmuramate:L-alanine ligase (ADP-forming) (EC 6.3.2.8), encoded by gva:HMPREF0424_1100.